lane122s000522_shovill (franciscozorrilla/soil_auxo): Amino Acid Metabolism
Organism: an organism or community that the file does not name
11 reactions and 1 gene.
The model file names no subsystems; reactions are grouped by the subsystem or pathway that their identifiers have in BiGG, VMH, KEGG or MetaCyc, so a group may be only a fragment of its pathway.

1. Aminopeptidase (AMPEP1)
   Gly asn L + H2O <-> L-Asparagine + Glycine  (cytosol)

2. Aminopeptidase (AMPEP10)
   Gly asp L + H2O <-> L-Aspartate + Glycine  (cytosol)

3. Aminopeptidase (AMPEP13)
   Ala L asp L + H2O <-> L-Alanine + L-Aspartate  (cytosol)

4. L-alanine dehydrogenase (ALAD_L), EC 1.4.1.1
   L-Alanine + H2O + NAD+ -> H+ + NADH + Ammonium + Pyruvate  (cytosol)
   Genes: contig00013_7
   Rhea 18405, 18406; KEGG R00396; MetaNetX MNXR95687

5. Aminopeptidase (AMPEP14)
   H2O + H+ + Met L ala L C8H16N2O3S <-> L-Alanine + L-Methionine  (cytosol)

6. Aminopeptidase (AMPEP5)
   Ala L glu L + H2O <-> L-Alanine + L-Glutamate  (cytosol)

7. Aminopeptidase (AMPEP8)
   Gly glu L + H2O <-> L-Glutamate + Glycine  (cytosol)

8. Aminopeptidase (AMPEP11)
   Gly pro L C7H12N2O3 + H2O -> Glycine + H+ + L-Proline  (cytosol)

9. 3',5'-bisphosphate nucleotidase (BPNT_1)
   H2O + Adenosine 3',5'-bisphosphate -> AMP + Phosphate  (cytosol)

10. Pyridoxal-5-phosphate synthase (PLPS_1)
   Glyceraldehyde 3-phosphate + L-Glutamine + D-Ribulose 5-phosphate -> L-Glutamate + 3 H2O + H+ + Phosphate + Pyridoxal 5'-phosphate  (cytosol)

11. Phosphoserine phosphatase (L-serine) (PSP_L_1)
   H2O + O-Phospho-L-serine -> Phosphate + L-Serine  (cytosol)